AGORA2 Enterobacter cloacae subsp cloacae GS1: Glycine, serine, alanine, and threonine metabolism
Organism: Enterobacter cloacae subsp cloacae GS1
23 reactions and 30 genes.

reaction | equation | compartment | EC | gene rule | PMID
AACTOOR: Aminoacetone:Oxygen Oxidoreductase (Deaminating) (Flavin-Containing) | ammonioacetone + H2O + O2 => Hydrogen peroxide + methylglyoxal + Ammonium | cytosol | 1.4.3.21, 1.4.3.4, 1.4.3.6 | PGS1_03935 | -
ASPKi: aspartate kinase, irreversible | L-aspartate + ATP => 4-Phospho-L-aspartate + ADP | cytosol | - | 1177927.3.2700.peg or 1177927.3.316.peg or 1177927.3.3692.peg | -
ASAD: aspartate-semialdehyde dehydrogenase | L-Aspartate 4-semialdehyde + NADP+ + phosphate <=> 4-Phospho-L-aspartate + H+ + NADPH | cytosol | 1.2.1.11 | 1177927.3.3356_2.peg or 1177927.3.3440_2.peg | -
CHOLSH: Choline sulfate sulfohydrolase | Choline sulfate + H2O => Choline + H+ + sulfate | cytosol | 3.1.6.6 | PGS1_14126 | -
CHOLD: choline dehydrogenase | Choline + NAD+ => betaine aldehyde + H+ + NADH | cytosol | 1.1.1.-, 1.1.1.1 | PGS1_08780 | -
BETALDHx: betaine-aldehyde dehydrogenase | betaine aldehyde + H2O + NAD+ => glycine betaine + 2 H+ + NADH | cytosol | 1.2.1.8 | PGS1_08775 | -
BETALDHy: betaine-aldehyde dehydrogenase | betaine aldehyde + H2O + NADP+ => glycine betaine + 2 H+ + NADPH | cytosol | 1.2.1.8 | PGS1_08775 | -
HSDx: homoserine dehydrogenase (NADH) | L-homoserine + NAD+ <=> L-Aspartate 4-semialdehyde + H+ + NADH | cytosol | 1.1.1.3 | 1177927.3.316_1.peg or 1177927.3.3692_1.peg | -
HSDy: homoserine dehydrogenase (NADPH) | L-homoserine + NADP+ <=> L-Aspartate 4-semialdehyde + H+ + NADPH | cytosol | 1.1.1.3 | 1177927.3.316.peg or 1177927.3.3692.peg | -
HSK: homoserine kinase | ATP + L-homoserine => ADP + H+ + O-phosphonato-L-homoserine(2-) | cytosol | 2.7.1.39 | 1177927.3.315_6.peg | -
THRS: Threonine Synthase | H2O + O-phosphonato-L-homoserine(2-) => phosphate + L-threonine | cytosol | 4.2.3.1 | 1177927.3.314.peg | -
THRAi: Threonine aldolase | L-threonine => Acetaldehyde + Glycine | cytosol | - | 1177927.3.1349.peg | -
GCCa: glycine-cleavage complex | Glycine + H+ + Lipoylprotein => S-Aminomethyldihydrolipoylprotein + CO2 | cytosol | 1.4.4.2 | PGS1_22963 | -
GCCb: glycine cleavage complex | S-Aminomethyldihydrolipoylprotein + 5,6,7,8-Tetrahydrofolate => Dihydrolipolprotein + 5,10-Methylenetetrahydrofolate + Ammonium | cytosol | 2.1.2.10 | PGS1_12872 and PGS1_12867 | -
GCCc: glycine-cleavage complex | Dihydrolipolprotein + NAD+ => H+ + Lipoylprotein + NADH | cytosol | 1.8.1.4 | PGS1_01127 or (PGS1_22963 and PGS1_12872) or (PGS1_12872 and unknown genes | -
GHMT2r: Glycine Hydroxymethyltransferase, Reversible | L-serine + 5,6,7,8-Tetrahydrofolate <=> Glycine + H2O + 5,10-Methylenetetrahydrofolate | cytosol | 2.1.2.1 | 1177927.3.2864.peg | -
GLYATi: glycine C-acetyltransferase irreversible | Acetyl-CoA + Glycine => L-2-amino-3-oxobutanoic acid + CoA | cytosol | - | 1177927.3.3027_4.peg or 1177927.3.3028_4.peg | -
THRD: L-threonine dehydrogenase | NAD+ + L-threonine => L-2-amino-3-oxobutanoic acid + H+ + NADH | cytosol | 1.1.1.103 | 1177927.3.3026.peg | -
THRD_L: L-Threonine Deaminase | L-threonine => 2-Oxobutanoate + Ammonium | cytosol | 4.3.1.19 | 1177927.3.2605_3.peg or 1177927.3.4158_2.peg | -
PGCDr: 3-Phospho-D-glycerateNAD+ 2-oxidoreductase | 3-Phospho-D-glycerate + NAD+ <=> 3-phosphonatooxypyruvate(3-) + H+ + NADH | cytosol | 1.1.1.95 | 1177927.3.2525.peg | -
PSERT: Phosphoserine Transaminase | 3-phosphonatooxypyruvate(3-) + L-glutamate => 2-Oxoglutarate + O-Phospho-L-serine | cytosol | 2.6.1.52 | 1177927.3.1303_2.peg | -
PSP_L: Phosphoserine Phosphatase (L-Serine) | H2O + O-Phospho-L-serine => phosphate + L-serine | cytosol | 3.1.3.3 | 1177927.3.2872_6.peg or 1177927.3.3267_4.peg or 1177927.3.332_4.peg | -
SERD_D: d_Serine deaminase | D-serine => Ammonium + Pyruvate | cytosol | 4.3.1.18 | PGS1_16180 | -